One subsystem of 1496.3079.PATRIC.KEGGprot.bhi (csbl/cdifficile_diet_interactions), a genome-scale metabolic model of an organism or community that the file does not name: 4 reactions and 4 genes.
The model file names no subsystems; reactions are grouped by the subsystem or pathway that their identifiers have in BiGG, VMH, KEGG or MetaCyc, so a group may be only a fragment of its pathway.
The model names genes by KEGG entries, such as cdf:CD630_04480. These are probably homologs, not this organism's own genes.

1. Ornithine Racemase, EC 5.1.1.10, 5.1.1.12, 5.1.1.9
   Ornithine <-> D-Ornithine  (cytosol)
   Genes: cdf:CD630_04480

2. D-Ornithine 4,5-aminomutase, EC 5.4.3.5
   D-Ornithine <-> 2,4-Diaminopentanoate  (cytosol)
   Genes: cdf:CD630_04460 or cdf:CD630_04450

3. D-Threo-2,4-Diaminopentanoate:Nadp+ Oxidoreductase(Deaminating), EC 1.4.1.12
   H2O + NADP + 2,4-Diaminopentanoate <-> 2-Amino-4-oxopentanoate + NADPH + NH3 + H+  (cytosol)
   Genes: cdf:CD630_04420

4. D-threo-2,4-diaminopentanoate:NAD+ oxidoreductase (deaminating), EC 1.4.1.12
   H2O + NAD + 2,4-Diaminopentanoate <-> NADH + NH3 + H+ + 2-Amino-4-oxopentanoate  (cytosol)
   Genes: cdf:CD630_04420

Subsystem: D-Arginine and D-ornithine metabolism